# De Novo Triacylglycerol Biosynthesis TG(20:3(5Z,8Z,11Z)/15:0/20:5(5Z,8Z,11Z,14Z,17Z)) (PW138126)

Organism: Mus musculus
Category: Metabolic
Propagated by homology from PW023896

## Description
A triglyceride (TG, triacylglycerol, TAG, or triacylglyceride) is an ester derived from glycerol and three fatty acids. Triglycerides are the main constituents of body fat in humans and other animals, as well as vegetable fat. They are also present in the blood to enable the bidirectional transference of adipose fat and blood glucose from the liver, and are a major component of human skin oils. (Wikipedia) De novo biosynthesis of triglycerides is also known as the phosphatidic acid pathway, and it is mainly associated with the liver and adipose tissue. All membrane-localized enzymes are coloured dark green in the image. First, dihydroxyacetone phosphate (or glycerone phosphate) from glycolysis is used by the cytosolic enzyme glycerol-3-phosphate dehydrogenase [NAD(+)] to synthesize sn-glycerol 3-phosphate. Second, the mitochondrial outer membrane enzyme glycerol-3-phosphate acyltransferase esterifies an acyl-group to the sn-1 position of sn-glycerol 3-phosphate to form 1-acyl-sn-glycerol 3-phosphate (lysophosphatidic acid or LPA). The next three steps are localized to the endoplasmic reticulum membrane. The enzyme 1-acyl-sn-glycerol-3-phosphate acyltransferase converts LPA into phosphatidic acid (1,2-diacyl-sn-glycerol 3-phosphate) by esterifying an acyl-group to the sn-2 position of the glycerol backbone. Next, magnesium-dependent phosphatidate phosphatase catalyzes the conversion of phosphatidic acid into diacylglycerol. Last, the enzyme diacylglycerol O-acyltransferase synthesizes triacylglycerol from diacylglycerol and a fatty acyl-CoA.

## Proteins
Glycerol-3-phosphate dehydrogenase [NAD(+)], cytoplasmic (Gpd1, P13707); Glycerol-3-phosphate dehydrogenase [NAD(+)], cytoplasmic (Gpd1, Q5DTS5); Glycerol-3-phosphate acyltransferase; 1-acyl-sn-glycerol-3-phosphate acyltransferase

## Genes in the diagram
Gpam, Agpat1, Lpin1, Dgat1

## Metabolites
Coenzyme A; DG(20:3(5Z,8Z,11Z)/15:0/0:0); Dihydroxyacetone phosphate; Eicosapentaenoyl-CoA; Glycerol 3-phosphate; Hydrogen Ion; LysoPA(20:3(5Z,8Z,11Z)/0:0); Meadoyl-CoA; NAD; NADH; PA(20:3(5Z,8Z,11Z)/15:0); Pentadecanoyl-CoA; Phosphate; TG(20:3(5Z,8Z,11Z)/15:0/20:5(5Z,8Z,11Z,14Z,17Z)); Water

## Reactions among these elements
1. Dihydroxyacetone phosphate + NADH => Glycerol 3-phosphate + NAD; catalyst: Glycerol-3-phosphate dehydrogenase [NAD(+)], cytoplasmic (Gpd1)
2. Meadoyl-CoA + Glycerol 3-phosphate => Coenzyme A + LysoPA(20:3(5Z,8Z,11Z)/0:0); catalyst: Glycerol-3-phosphate acyltransferase (Gpam)
3. LysoPA(20:3(5Z,8Z,11Z)/0:0) + Pentadecanoyl-CoA => Coenzyme A + PA(20:3(5Z,8Z,11Z)/15:0); catalyst: 1-Acyl-sn-glycerol-3-phosphate acyltransferase
4. PA(20:3(5Z,8Z,11Z)/15:0) + Water => DG(20:3(5Z,8Z,11Z)/15:0/0:0) + Phosphate; catalyst: Phosphatidate phosphatase
5. DG(20:3(5Z,8Z,11Z)/15:0/0:0) + Eicosapentaenoyl-CoA => TG(20:3(5Z,8Z,11Z)/15:0/20:5(5Z,8Z,11Z,14Z,17Z)) + Coenzyme A; catalyst: Diacylglycerol O-acyltransferase